Folate metabolism in Streptococcus mutans TCI 82
Subsystem of AGORA2 Streptococcus mutans TCI 82, a genome-scale metabolic model of Streptococcus mutans TCI 82, version 2.01. It holds 27 reactions and 27 genes.

reaction | equation | compartment | EC | gene rule | PMID
ADCS: 4-amino-4-deoxychorismate synthase | chorismate + L-glutamine -> 4-amino-4-deoxychorismate + L-glutamate | cytosol | 2.6.1.85 | K5E_RS0102385 or K5E_RS0102385 | -
ADCL: 4-aminobenzoate synthase | 4-amino-4-deoxychorismate -> 4-Aminobenzoate + H+ + Pyruvate | cytosol | 4.1.3.38 | WP_002262547.1 | -
DHPS: dihydropteroate synthase | 2-Amino-4-hydroxy-6-hydroxymethyl-7,8-dihydropteridine + 4-Aminobenzoate -> Dihydropteroate + H2O | cytosol | 2.5.1.15 | (WP_002268764.1 or K5E_RS0104315) or WP_002261938.1 | -
DHFS: dihydrofolate synthase | ATP + Dihydropteroate + L-glutamate -> ADP + 7,8-Dihydrofolate + H+ + phosphate | cytosol | 6.3.2.12 | (WP_002261989.1 or K5E_RS0103760 or K5E_RS0104305) and (K5E_RS0103760 or K5E_RS0104305) | -
DHFOR2: dihydrofolate reductase | 7,8-Dihydrofolate + NADP+ <-> Folate + NADPH | cytosol | 1.5.1.3 | I6L88_RS04590 [WP_002262814.1] or K5E_RS0104220 | -
DHFR: Dihydrofolate Reductase | 7,8-Dihydrofolate + H+ + NADPH <-> NADP+ + 5,6,7,8-Tetrahydrofolate | cytosol | 1.5.1.3 | K5E_RS0104220 or I6L88_RS04590 [WP_002262814.1] | -
5MTHFGLUNFT: 5-Formyltetrahydrofolate:L-glutamate N-formiminotransferase | 5-formyltetrahydrofolate(2-) + L-glutamate <-> H+ + N-Formyl-L-glutamate + 5,6,7,8-Tetrahydrofolate | cytosol | - | K5E_RS0102135 or fmt [WP_002263042.1] | -
FPGS_tm: TetrahydrofolateL-glutamate gamma-ligase (ADP-forming) | ATP + L-glutamate + 5,6,7,8-Tetrahydrofolate -> ADP + H+ + phosphate + Tetrahydrofolyl-[Glu](2) | cytosol | 6.3.2.17 | (K5E_RS0104305 or WP_002261989.1 or K5E_RS0103760) and (K5E_RS0104305 or K5E_RS0103760) | -
FTHFL: Formate-Tetrahydrofolate Ligase | ATP + Formate + 5,6,7,8-Tetrahydrofolate -> 10-Formyltetrahydrofolate + ADP + phosphate | cytosol | 6.3.2.17 | I6L88_RS04055 [WP_002267678.1] or K5E_RS0104835 | -
FPGS7: Folylpolyglutamate Synthetase (10Fthf) | 10-Formyltetrahydrofolate + ATP + 4 L-glutamate -> 10-formyltetrahydrofolate-[Glu](5) + ADP + 3 H2O + H+ + phosphate | cytosol | 6.3.2.17 | (K5E_RS0103760 or K5E_RS0104305) and (WP_002261989.1 or K5E_RS0103760 or K5E_RS0104305) | -
MTHFC: Methenyltetrahydrofolate Cyclohydrolase | H2O + 5,10-Methenyltetrahydrofolate <-> 10-Formyltetrahydrofolate + H+ | cytosol | 3.5.4.9 | (K5E_RS0104835 or I6L88_RS04055 [WP_002267678.1]) or (K5E_RS0102565 and K5E_RS0102565) | -
GLUFORT: Glutamate formiminotransferase (EC 2.1.2.5) @ Glutamate formyltransferase | 5-Formiminotetrahydrofolate + L-glutamate <-> N-Formimidoyl-L-glutamate + H+ + 5,6,7,8-Tetrahydrofolate | cytosol | 2.1.2.5 | K5E_RS0102135 or fmt [WP_002263042.1] | -
GLYCL: Glycine Cleavage System | Glycine + NAD+ + 5,6,7,8-Tetrahydrofolate -> CO2 + 5,10-Methylenetetrahydrofolate + NADH + Ammonium | cytosol | 2.1.2.10 | WP_002263127.1 or K5E_RS0100200 | -
METFR: methylenetetrahydrofolate reductase NADPH2 | 5-Methyltetrahydrofolate + NADP+ <-> 2 H+ + 5,10-Methylenetetrahydrofolate + NADPH | cytosol | 1.5.1.20 | K5E_RS0103925 | -
MTHFD: Methylenetetrahydrofolate Dehydrogenase (NADP) | 5,10-Methylenetetrahydrofolate + NADP+ <-> 5,10-Methenyltetrahydrofolate + NADPH | cytosol | 1.5.1.5 | K5E_RS0102565 and K5E_RS0102565 | -
FOMETR: aminomethyltransferase | 5-formyltetrahydrofolate(2-) + H+ <-> H2O + 5,10-Methenyltetrahydrofolate | cytosol | - | WP_002263127.1 or K5E_RS0100200 | -
THFHL: rxn03005 | N2-Formyl-N1-(5-phospho-D-ribosyl)glycinamide + 2 H+ + 5,6,7,8-Tetrahydrofolate <-> N1-(5-Phospho-D-ribosyl)glycinamide + H2O + 5,10-Methenyltetrahydrofolate | cytosol | - | WP_002263127.1 or K5E_RS0100200 | -
FOLD3: dihydropteroate synthase | 2-Amino-4-hydroxy-6-hydroxymethyl-7,8-dihydropteridine diphosphate + 4-Aminobenzoate -> Dihydropteroate + Diphosphate | cytosol | 2.5.1.15 | (WP_002268764.1 or K5E_RS0104315) or WP_002261938.1 | -
AKP1: alkaline phosphatase (Dihydroneopterin) | 7,8-dihydroneopterin 3-triphosphate(4-) + 3 H2O -> Dihydroneopterin + 2 H+ + 3 phosphate | cytosol | 3.1.3.1 | WP_002261929.1 | -
DHNPA: dihydroneopterin aldolase | Dihydroneopterin -> 2-Amino-4-hydroxy-6-hydroxymethyl-7,8-dihydropteridine + glycolaldehyde | cytosol | 4.1.2.25 | WP_002279645.1 or K5E_RS0104320 | -
HPPK: 2-amino-4-hydroxy-6-hydroxymethyldihydropteridine diphosphokinase | 2-Amino-4-hydroxy-6-hydroxymethyl-7,8-dihydropteridine + ATP -> 2-Amino-4-hydroxy-6-hydroxymethyl-7,8-dihydropteridine diphosphate + AMP + H+ | cytosol | 2.7.6.3 | K5E_RS0104325 | -
DAPMDH: Meso-diaminopimelate D-dehydrogenase | meso-2,6-Diaminoheptanedioate + H2O + NADP+ <-> H+ + L-2-Amino-6-oxopimelate + NADPH + Ammonium | cytosol | 1.4.1.16 | WP_019322895.1 | -
FTHFCL: 5-Formethyltetrahydrofolate Cyclo-Ligase | 5-formyltetrahydrofolate(2-) + ATP -> ADP + 5,10-Methenyltetrahydrofolate + phosphate | cytosol | 6.3.3.2 | (K5E_RS0101375 or WP_002268013.1) or WP_002263214.1 | -
r0120: GTP 7, 8-8, 9-Dihydrolase | GTP + H2O -> Formamidopyrimidine nucleoside triphosphate | cytosol | 3.5.4.16 | K5E_RS0104310 | -
r0775: Formamidopyrimidine Nucleoside Triphosphate 7, 8-8, 9-Dihydrolase | Formamidopyrimidine nucleoside triphosphate + H2O -> 2,5-Diaminopyrimidine nucleoside triphosphate + Formate + H+ | cytosol | 3.5.4.16 | K5E_RS0104310 | -
r0777: GTP 7, 8-8, 9-Dihydrolase | 2,5-Diaminopyrimidine nucleoside triphosphate -> 2,5-Diamino-6-(5-triphosphoryl-3,4-trihydroxy-2-oxopentyl)- amino-4-oxopyrimidine | cytosol | 3.5.4.16 | K5E_RS0104310 | -
r0708: 2-Amino-4-Hydroxy-6- (Erythro-1, 2, 3-Trihydroxypropyl) Dihydropteridine Triphosphate 7, 8-8, 9-Dihydrolase | 7,8-dihydroneopterin 3-triphosphate(4-) + H2O -> 2,5-Diamino-6-(5-triphosphoryl-3,4-trihydroxy-2-oxopentyl)- amino-4-oxopyrimidine | cytosol | 3.5.4.16 | K5E_RS0104310 | -

Genes: K5E_RS0102135, fmt, WP_002262547.1, K5E_RS0102385, WP_002261929.1, WP_019322895.1, I6L88_RS04590, K5E_RS0104220, WP_002261989.1, K5E_RS0103760, K5E_RS0104305, WP_002279645.1, K5E_RS0104320, WP_002268764.1, K5E_RS0104315, WP_002261938.1, WP_002263127.1, K5E_RS0100200, K5E_RS0101375, WP_002268013.1, WP_002263214.1, I6L88_RS04055, K5E_RS0104835, K5E_RS0104325, K5E_RS0103925, K5E_RS0102565, K5E_RS0104310